# Cardiolipin Biosynthesis CL(i-13:0/i-12:0/a-13:0/a-13:0) (SMP0056904, PW057825)

Organism: Homo sapiens
Category: Disease

## Summary
Cardiolipin (CL) is an important component of the inner mitochondrial membrane where it constitutes about 20% of the total lipid composition. It is essential for the optimal function of numerous enzymes that are involved in mitochondrial energy metabolism. (Wikipedia) Cardiolipin biosynthesis occurs mainly in the mitochondria, but there also exists an alternative synthesis route for CDP-diacylglycerol that takes place in the endoplasmic reticulum. This second route may supplement this pathway. All membrane-localized enzymes are coloured dark green in the image. First, dihydroxyacetone phosphate (or glycerone phosphate) from glycolysis is used by the cytosolic enzyme glycerol-3-phosphate dehydrogenase [NAD(+)] to synthesize sn-glycerol 3-phosphate. Second, the mitochondrial outer membrane enzyme glycerol-3-phosphate acyltransferase esterifies an acyl-group to the sn-1 position of sn-glycerol 3-phosphate to form 1-acyl-sn-glycerol 3-phosphate (lysophosphatidic acid or LPA). Third, the enzyme 1-acyl-sn-glycerol-3-phosphate acyltransferase converts LPA into phosphatidic acid (PA or 1,2-diacyl-sn-glycerol 3-phosphate) by esterifying an acyl-group to the sn-2 position of the glycerol backbone. PA is then transferred to the inner mitochondrial membrane to continue cardiolipin synthesis. Fourth, magnesium-dependent phosphatidate cytidylyltransferase catalyzes the conversion of PA into CDP-diacylglycerol. Fifth, CDP-diacylglycerol--glycerol-3-phosphate 3-phosphatidyltransferase synthesizes phosphatidylglycerophosphate (PGP). Sixth, phosphatidylglycerophosphatase and protein-tyrosine phosphatase dephosphorylates PGP to form phosphatidylglycerol (PG). Last, cardiolipin synthase catalyzes the synthesis of cardiolipin by transferring a phosphatidyl group from a second CDP-diacylglycerol to PG. It requires a divalent metal cation cofactor. Newly synthesized cardiolipins undergo remodeling, a process carried out by the enzyme tafazzin. A mutated tafazzin gene disrupts this post-synthetic remodeling and causes Barth syndrome (BTHS), an X-linked human disease (PMID: 16973164). BTHS patients seem to lack acyl specificity and consequently, many potential cardiolipin species can exist (PMID: 16226238).

## Proteins
Phosphatidate cytidylyltransferase 2 (CDS2, O95674); Cardiolipin synthase (CRLS1, Q9UJA2); CDP-diacylglycerol--glycerol-3-phosphate 3-phosphatidyltransferase, mitochondrial (PGS1, Q32NB8); Glycerol-3-phosphate acyltransferase 1, mitochondrial (GPAM, Q9HCL2); Glycerol-3-phosphate dehydrogenase [NAD(+)], cytoplasmic (GPD1, P21695); Phosphatidylglycerophosphatase and protein-tyrosine phosphatase 1 (PTPMT1, Q8WUK0); 1-acyl-sn-glycerol-3-phosphate acyltransferase epsilon (AGPAT5, Q9NUQ2)

## Metabolites
CDP-DG(a-13:0/a-13:0); CDP-DG(i-13:0/i-12:0); CL(i-13:0/i-12:0/a-13:0/a-13:0); Coenzyme A; Cytidine monophosphate; Cytidine triphosphate; Dihydroxyacetone phosphate; Glycerol 3-phosphate; Hydrogen Ion; Isododecanoyl-CoA; Isotridecanoyl-CoA; LPA(i-13:0/0:0); NAD; NADH; PA(i-13:0/i-12:0); PG(i-13:0/i-12:0); PGP(i-13:0/i-12:0); Phosphate; Pyrophosphate; Water

## Reactions and transport
1. NADH + Dihydroxyacetone phosphate + Hydrogen Ion => NAD + Glycerol 3-phosphate; catalysed by Glycerol-3-phosphate dehydrogenase [NAD(+)], cytoplasmic (GPD1)
2. Isotridecanoyl-CoA + Glycerol 3-phosphate => Coenzyme A + LPA(i-13:0/0:0); catalysed by Glycerol-3-phosphate acyltransferase 1, mitochondrial (GPAM)
3. LPA(i-13:0/0:0) + Isododecanoyl-CoA => Coenzyme A + PA(i-13:0/i-12:0); catalysed by 1-acyl-sn-glycerol-3-phosphate acyltransferase epsilon (AGPAT5)
4. Cytidine triphosphate + PA(i-13:0/i-12:0) => CDP-DG(i-13:0/i-12:0) + Pyrophosphate; catalysed by Phosphatidate cytidylyltransferase 2 (CDS2); EC 2.7.7.41
5. CDP-DG(i-13:0/i-12:0) + Glycerol 3-phosphate => Cytidine monophosphate + PGP(i-13:0/i-12:0); catalysed by CDP-diacylglycerol--glycerol-3-phosphate 3-phosphatidyltransferase, mitochondrial (PGS1); EC 2.7.8.5
6. Water + PGP(i-13:0/i-12:0) => PG(i-13:0/i-12:0) + Phosphate; catalysed by Phosphatidylglycerophosphatase and protein-tyrosine phosphatase 1 (PTPMT1)
7. CDP-DG(a-13:0/a-13:0) + PG(i-13:0/i-12:0) => Cytidine monophosphate + CL(i-13:0/i-12:0/a-13:0/a-13:0); catalysed by Cardiolipin synthase (CRLS1)

## Linked pathways
Glycolysis via Dihydroxyacetone phosphate

## References
PMID 16678169, PMID 21173190, PMID 22409430, PMID 18238778, PMID 16460752, PMID 24549054, PMID 7772607, PMID 14702039, PMID 17974005